Lactobacillus helveticus MTCC 5463 (Tjmoutinho/Lactobacillus): Exchange and demand reactions
Organism: Lactobacillus helveticus MTCC 5463
90 reactions.

Boundary reactions, extracellular, both ways: L-methionine R-oxide; Pb; Glycine; H+; L-alanylglycine; ala-L-Thr-L; ala-L-glu-L; Salicin; Cd2+; GLUM; D-Fructose; Glycerol-3-phosphate; H2O; Cu2+; D-Mannitol; Cys-Gly; NH3; Maltose; Glycerol; Gly-Met; Phosphate; L-Methionine; Zn2+; ala-L-asp-L; Sucrose; Dulcose; Gly-Phe; D-Serine; L-Serine; D-Methionine; N-Acetyl-D-glucosamine; Gly-Cys; Ursin; XAN; Gly-Gln; Riboflavin; Sorbitol; D-Alanine; Mg; D-Mannose; Gly-Tyr; fe3; Na+; Co2+; L-Methionine S-oxide; Hg2+; Ala-Leu; gly-asp-L; D-Glucose; TRHL; HYXN; gly-pro-L; Gly-Leu; BIOT; O2; gly-glu-L; Ala-Gln; Uracil; L-Glutamine; met-L-ala-L; gly-asn-L; K+; Ala-His; Thiamin; CELB; CO2; CoA; L-Isoleucine; Cl-; NADP; Dephospho-CoA; Heme; dGTP; Ca2+; Folate; L-Valine; GTP; L-Lysine; L-Arginine; Menaquinone 7; L-Tryptophan; Putrescine; Mn2+; meso-2,6-Diaminopimelate; Spermidine; Adenosine; Cobinamide; ocdca; Sulfate.

Boundary reactions, cytosol, both ways: Biomass.